AGORA 1.03 Shigella flexneri 2002017: Others
Organism: Shigella flexneri 2002017
4 reactions and 4 genes.

1. Carnityl-CoA dehydratse, EC 4.2.1.149
   L-Carnitinyl-CoA ⇌ crotonobetainyl-CoA + H2O  (cytosol)
   Genes: g.2556.peg.3406

2. 2,3-dihydroxybenzoate adenylate synthase, EC 2.7.7.58
   2,3-Dihydroxybenzoate + ATP + H+ → (2,3-Dihydroxybenzoyl)adenylate + Diphosphate  (cytosol)
   Genes: g.2556.peg.5249

3. NADPH protein-disulfide oxidoreductase
   NADP+ + Protein dithiol ⇌ H+ + NADPH + Protein disulfide  (cytosol)
   Genes: g.2556.peg.4813

4. Peptide-methionine thioredoxin-disulfide S-oxidoreductase
   H2O + Peptide-L-methionine + Oxidized thioredoxin ⇌ Peptide-L-methionine (R)-S-oxide + Reduced thioredoxin  (cytosol)
   Genes: g.2556.peg.400